SR_BR (itsamit/BovineGut): Peptidoglycan biosynthesis
Organism: an organism or community that the file does not name
13 reactions and 10 genes.
The model file names no subsystems; reactions are grouped by the subsystem or pathway that their identifiers have in BiGG, VMH, KEGG or MetaCyc, so a group may be only a fragment of its pathway.

- UDP-N-acetylmuramoyl-L-alanyl-D-glutamate + ATP + L-Lysine <=> UDP-N-acetylmuramoyl-L-alanyl-D-glutamyl-L-lysine + ADP + Phosphate + H+ in the c0sr. UDP N acetylmuramoyl L alanyl D glutamate L lysine gamma ligase ADP forming (EC 6.3.2.7), encoded by fig|6666666.1104745.peg.2359.
- H2O + Bactoprenyl diphosphate => Phosphate + 2 H+ + Undecaprenylphosphate in the c0sr. Undecaprenyl-diphosphate phosphohydrolase (EC 3.6.1.27), encoded by fig|6666666.1104745.peg.1449.
- Undecaprenylphosphate + UDPMurAc(oyl-L-Ala-D-gamma-Glu-L-Lys-D-Ala-D-Ala) <=> MurAc(oyl-L-Ala-D-gamma-Glu-L-Lys-D-Ala-D-Ala)-diphospho- undecaprenol + UMP in the c0sr. UDPMurAcoyl L Ala D gamma Glu L Lys D Ala D Ala undecaprenyl phosphate phospho N acetylmuramoyl pentapeptide transferase (EC 2.7.8.13), encoded by fig|6666666.1104745.peg.2607.
- UDP-N-acetylmuramoyl-L-alanyl-D-glutamyl-6-carboxy-L-lysyl-D-alanyl- D-alanine + Undecaprenylphosphate <=> UMP + Undecaprenyl-diphospho-N-acetylmuramoyl-L-alanyl-D-glutamyl-meso-2-6-diaminopimeloyl-D-alanyl-D-alanine in the c0sr. UDP N acetylmuramoyl L alanyl gamma D glutamyl meso 2 6 diaminopimeloyl D alanyl D alanine undecaprenyl phosphate phospho N acetylmuramoyl pentapeptide transferase (EC 2.7.8.13), encoded by fig|6666666.1104745.peg.2607.
- UDP-N-acetylglucosamine + Undecaprenyl-diphospho-N-acetylmuramoyl-L-alanyl-D-glutamyl-meso-2-6-diaminopimeloyl-D-alanyl-D-alanine <=> UDP + Undecaprenyl-diphospho-N-acetylmuramoyl--N-acetylglucosamine-L-ala-D-glu-meso-2-6-diaminopimeloyl-D-ala-D-ala in the c0sr. UDP N acetyl D glucosamine undecaprenyl diphospho N acetylmuramoyl L alanyl gamma D glutamyl meso 2 6 diaminopimeloyl D alanyl D alanine 4 beta N acetylglucosaminlytransferase (EC 2.4.1.227), encoded by fig|6666666.1104745.peg.2609.
- UDP-N-acetylglucosamine + MurAc(oyl-L-Ala-D-gamma-Glu-L-Lys-D-Ala-D-Ala)-diphospho- undecaprenol <=> Undecaprenyl-diphospho-N-acetylmuramoyl-(N-acetylglucosamine)-L-alanyl-gamma-D-glutamyl-L-lysyl-D-alanyl-D-alanine + UDP in the c0sr. UDP N acetyl D glucosamine N acetyl alpha D muramyloyl L Ala gamma D Glu L Lys D Ala D Ala diphosphoundecaprenol 4 beta N acetylglucosaminlytransferase (EC 2.4.1.227), encoded by fig|6666666.1104745.peg.2609.
- L-Lysine + UDP-N-acetylmuramoyl-L-alanyl-D-glutamate + ATP <=> UDP-N-acetylmuramoyl-L-alanyl-D-glutamyl-L-lysine + ADP + Phosphate + H+ in the c0br. UDP N acetylmuramoyl L alanyl D glutamate L lysine gamma ligase ADP forming (EC 6.3.2.7), encoded by fig|6666666.1104739.peg.976.
- H2O + Bactoprenyl diphosphate => Phosphate + 2 H+ + Undecaprenylphosphate in the c0br. Undecaprenyl-diphosphate phosphohydrolase (EC 3.6.1.27), encoded by fig|6666666.1104739.peg.400.
- Undecaprenylphosphate + UDPMurAc(oyl-L-Ala-D-gamma-Glu-L-Lys-D-Ala-D-Ala) <=> MurAc(oyl-L-Ala-D-gamma-Glu-L-Lys-D-Ala-D-Ala)-diphospho- undecaprenol + UMP in the c0br. UDPMurAcoyl L Ala D gamma Glu L Lys D Ala D Ala undecaprenyl phosphate phospho N acetylmuramoyl pentapeptide transferase (EC 2.7.8.13), encoded by fig|6666666.1104739.peg.577.
- UDP-N-acetylmuramoyl-L-alanyl-D-glutamyl-6-carboxy-L-lysyl-D-alanyl- D-alanine + Undecaprenylphosphate <=> UMP + Undecaprenyl-diphospho-N-acetylmuramoyl-L-alanyl-D-glutamyl-meso-2-6-diaminopimeloyl-D-alanyl-D-alanine in the c0br. UDP N acetylmuramoyl L alanyl gamma D glutamyl meso 2 6 diaminopimeloyl D alanyl D alanine undecaprenyl phosphate phospho N acetylmuramoyl pentapeptide transferase (EC 2.7.8.13), encoded by fig|6666666.1104739.peg.577.
- UDP-N-acetylglucosamine + Undecaprenyl-diphospho-N-acetylmuramoyl-L-alanyl-D-glutamyl-meso-2-6-diaminopimeloyl-D-alanyl-D-alanine <=> UDP + Undecaprenyl-diphospho-N-acetylmuramoyl--N-acetylglucosamine-L-ala-D-glu-meso-2-6-diaminopimeloyl-D-ala-D-ala in the c0br. UDP N acetyl D glucosamine undecaprenyl diphospho N acetylmuramoyl L alanyl gamma D glutamyl meso 2 6 diaminopimeloyl D alanyl D alanine 4 beta N acetylglucosaminlytransferase (EC 2.4.1.227), encoded by fig|6666666.1104739.peg.574.
- UDP-N-acetylglucosamine + MurAc(oyl-L-Ala-D-gamma-Glu-L-Lys-D-Ala-D-Ala)-diphospho- undecaprenol <=> UDP + Undecaprenyl-diphospho-N-acetylmuramoyl-(N-acetylglucosamine)-L-alanyl-gamma-D-glutamyl-L-lysyl-D-alanyl-D-alanine in the c0br. UDP N acetyl D glucosamine N acetyl alpha D muramyloyl L Ala gamma D Glu L Lys D Ala D Ala diphosphoundecaprenol 4 beta N acetylglucosaminlytransferase (EC 2.4.1.227), encoded by fig|6666666.1104739.peg.574.
- Undecaprenyl-diphospho-N-acetylmuramoyl-(N-acetylglucosamine)-L-alanyl-gamma-D-glutamyl-L-lysyl-D-alanyl-D-alanine + ATP + NH3 => Undecaprenyl-diphospho-N-acetylmuramoyl-(N-acetylglucosamine)-L-alanyl-D-isoglutaminyl-L-lysyl-D-alanyl-D-alanine + ADP + Phosphate + H+ in the c0br. Undecaprenyl diphospho N acetylmuramoyl N acetylglucosamine L alanyl gamma D glutamyl L lysyl D alanyl D alanine ammonia ligase ADP forming (EC 6.3.5.-), encoded by fig|6666666.1104739.peg.606 or fig|6666666.1104739.peg.1521.

Genes: fig|6666666.1104745.peg.2609, fig|6666666.1104745.peg.2607, fig|6666666.1104745.peg.2359, fig|6666666.1104745.peg.1449, fig|6666666.1104739.peg.574, fig|6666666.1104739.peg.577, fig|6666666.1104739.peg.976, fig|6666666.1104739.peg.606, fig|6666666.1104739.peg.1521, fig|6666666.1104739.peg.400